filtered-Reactions.tbl (DriesClose/Validation-PaRMMoSaHN): BAI-PWY
Organism: an organism or community that the file does not name
6 reactions and 2 genes.

- NAD + Lithocholate <-> H+ + NADH + 3-Oxo-5beta-cholanate in the cytosol. 3alpha-Hydroxy-5beta-cholanate:NAD+ oxidoreductase (EC 1.1.1.52), encoded by MAHDIM_05655.
- NAD + Cholate <-> H+ + NADH + (5beta,7alpha,12alpha)-7,12-dihydroxy-3-oxocholan-24-oate in the cytosol. 3,7,12-trioxo-5beta-cholanate dehydrogenase (EC 1.1.1.52), encoded by MAHDIM_05655.
- H+ + NADH + 12-alpha-hydroxy-3 oxochol-4-enoate -> NAD + (5beta,12alpha)-12-hydroxy-3-oxocholan-24-oate in the cytosol. rxn43871_c0 (EC 1.3.1.114), encoded by MAHDIM_01915.
- NAD + Deoxycholate <-> H+ + NADH + (5beta,12alpha)-12-hydroxy-3-oxocholan-24-oate in the cytosol. 3alpha-hydroxycholanate dehydrogenase (NAD+) utilizing DCA, encoded by MAHDIM_05655.
- NAD [cytosol] + Cholate [extracellular space] <-> H+ [cytosol] + NADH [cytosol] + (5beta,7alpha,12alpha)-7,12-dihydroxy-3-oxocholan-24-oate [extracellular space]. 3-alpha hydroxysteroid dehydrogenase, NAD+ dependent (EC 1.1.1.52), encoded by MAHDIM_05655.
- H+ + NADH + 3-oxochol-4-en-24-oate-c0 -> NAD + 3-Oxo-5beta-cholanate in the cytosol. 3-dehydro-bile acid Δ4,6-reductase (EC 1.3.1.114), encoded by MAHDIM_01915.